Generated by homology with MetaCyc database (JunGeng/Microbiota-D3): UMP biosynthesis II
Organism: Roseburia inulinivorans DSM 16841
5 reactions and 6 genes.

- (S)-dihydroorotate + H2O ⇌ N-carbamoyl-L-aspartate + H+ in the system. dihydroorotase;dihydrooratase (EC 3.5.2.3), encoded by LK408_RS12200 or pyrB. Rhea 24299; KEGG R01993.
- carbamoyl phosphate + L-aspartate ⇌ N-carbamoyl-L-aspartate + H+ + phosphate in the system. aspartate carbamoyltransferase;aspartate transcarbamylase (EC 2.1.3.2), encoded by pyrB. Rhea 20016; KEGG R01397.
- 2 ATP + L-glutamine + hydrogencarbonate + H2O → 2 ADP + carbamoyl phosphate + L-glutamate + 2 H+ + phosphate in the system. carbamoyl phosphate synthase;carbamoyl-phosphate synthetase;carbamoyl phosphate synthetase;glutamine-dependent carbamoyl-phosphate synthase;carbamoyl-phosphate synthase (glutamine-hydrolysing) (EC 6.3.5.5), encoded by carB or LK408_RS10410 or pyrB. Rhea 18634; KEGG R00575.
- orotidine 5'-phosphate + H+ → CO2 + UMP in the system. orotidine-5'-phosphate decarboxylase;orotidine 5'-phosphate decarboxylase (EC 4.1.1.23), encoded by pyrF. Rhea 11597; KEGG R00965.
- orotidine 5'-phosphate + diphosphate ⇌ orotate + 5-phospho-alpha-D-ribose 1-diphosphate in the system. orotate phosphoribosyltransferase (EC 2.4.2.10), encoded by pyrE. Rhea 10383; KEGG R01870.

Genes: LK408_RS12200, pyrB, carB, LK408_RS10410, pyrF, pyrE